One subsystem of 762966.3 (emmamglass/ProbioticsAndWomensHealth), a genome-scale metabolic model of Parasutterella excrementihominis YIT 11859: 9 reactions and 62 genes.
The model file names no subsystems; reactions are grouped by the subsystem or pathway that their identifiers have in BiGG, VMH, KEGG or MetaCyc, so a group may be only a fragment of its pathway.
Gene identifiers with a prefix, such as cgs:C624_00760, appear to be sequence matches in KEGG and can belong to other species.

1. Complex_II, EC 1.3.5.1
   Q + Succinate <-> QH2 + Fumarate  (cytosol)
   Genes: cgs:C624_00760 or bbay:A4V04_04940 or sutk:FG381_02715 or prd:F7984_11985 or sutt:SUTMEG_13320 or bbay:A4V04_08180 or sutt:SUTMEG_05110 or sutt:SUTMEG_12840 or spl:Spea_0340 or bbay:A4V04_02395 or abae:CL176_00560 or gtl:EP073_10910 or acel:acsn021_35790 or fbl:Fbal_1806 or sutt:SUTMEG_09610 or fes:HER31_12130 or bbay:A4V04_03695 or pxv:FXF36_03685 or brb:EH207_10730 or bbay:A4V04_12735 or spol:FH971_18500 or suls:Sdiek1_0400 or fva:FV113G1_13620 or scd:Spica_2431 or glo:Glov_3541 or bbay:A4V04_07635 or dda:Dd703_3126 or tbe:Trebr_0465 or bbay:A4V04_04165 or spc:Sputcn32_0810 or shl:Shal_3950 or pgm:PGRAT_09690 or bbay:A4V04_01960 or dsy:DSY3139 or smai:EXU30_11795 or salg:BS332_01720 or bbay:A4V04_08845 or bbay:A4V04_04235 or fva:FV113G1_13610 or bbay:A4V04_12115 or amt:Amet_3009 or sutk:FG381_02390 or blr:BRLA_c045290 or dap:Dacet_2168 or bbay:A4V04_04230 or glo:Glov_3625 or bbay:A4V04_07765 or bbay:A4V04_10720 or sutt:SUTMEG_14210 or bbay:A4V04_12655 or lua:D4A81_03945 or bcir:C2I06_14410 or bbay:A4V04_04745 or bbay:A4V04_01560

2. Fumarate Hydratase, EC 4.2.1.2
   L-Malate <-> H2O + Fumarate  (cytosol)
   Genes: bbay:A4V04_05440 or bbay:A4V04_01585

3. Succinate Thiokinase, EC 6.2.1.5
   ATP + CoA + Succinate <-> Succinyl-CoA + ADP + Phosphate  (cytosol)
   Genes: bbay:A4V04_12335 or bbay:A4V04_12340

4. 2-oxoacid dehydrogenase family protein, EC 2.3.1.61
   Dihydrolipoamide-E + Succinyl-CoA <-> S-Succinyldihydrolipoamide-E + CoA  (cytosol)
   Genes: bbay:A4V04_02975

5. 2-oxoglutarate dehydrogenase E1 component, putative / oxoglutarate decarboxylase, putative / alpha-ketoglutaric dehydrogenase, putative, EC 1.2.4.2
   Enzyme N6-(lipoyl)lysine + 3-Carboxy-1-hydroxypropyl-ThPP <-> S-Succinyldihydrolipoamide-E + TPP  (cytosol)
   Genes: bbay:A4V04_02970

6. 2-Oxoglutarate Dehydrogenase E1 Component, Putative / Oxoglutarate Decarboxylase, Putative / Alpha-Ketoglutaric Dehydrogenase, Putative, EC 1.2.4.2
   2-Oxoglutarate + TPP + H+ -> 3-Carboxy-1-hydroxypropyl-ThPP + CO2  (cytosol)
   Genes: bbay:A4V04_02970

7. Malate Dehydrogenase (Nad), EC 1.1.1.299, 1.1.1.37
   L-Malate + NAD <-> NADH + Oxaloacetate + H+  (cytosol)
   Genes: bbay:A4V04_02935

8. Aconitate Hydratase, EC 4.2.1.3, 4.2.1.4
   Citrate <-> H2O + cis-Aconitate  (cytosol)
   Genes: hyf:DTO96_101282

9. Aconitate Hydratase, Cytoplasmic, Putative / Citrate Hydro-Lyase/Aconitase, Putative, EC 4.2.1.3
   cis-Aconitate + H2O <-> Isocitrate  (cytosol)
   Genes: hyf:DTO96_101282

Subsystem: Citrate cycle (TCA cycle)